Fatty acid synthesis in Fusobacterium nucleatum subsp nucleatum ATCC 25586
Subsystem of AGORA2 Fusobacterium nucleatum subsp nucleatum ATCC 25586, a genome-scale metabolic model of Fusobacterium nucleatum subsp nucleatum ATCC 25586, version 2.01. It holds 106 reactions and 10 genes.

1. 3-oxoacyl-[acyl-carrier-protein] synthase (n-C10:0) (3OAS100), EC 2.3.1.41
   proton + Malonyl-[acyl-carrier protein] + Octanoyl-ACP (n-C8:0ACP) -> 3-Oxodecanoyl-[acyl-carrier protein] + acyl carrier protein + Carbon dioxide  (cytosol)
   Genes: (g.191.peg.1073) and (g.191.peg.1993)

2. 3-oxoacyl-[acyl-carrier-protein] reductase (n-C10:0) (3OAR100), EC 1.1.1.100
   3-Oxodecanoyl-[acyl-carrier protein] + proton + Nicotinamide adenine dinucleotide phosphate - reduced <-> (R)-3-Hydroxydecanoyl-[acyl-carrier protein] + Nicotinamide adenine dinucleotide phosphate  (cytosol)
   Genes: g.191.peg.561 or g.191.peg.1752 or g.191.peg.426

3. acyl-[acyl-carrier-protein] synthetase  (n-C12:0) (AACPS7), EC 6.2.1.20
   acyl carrier protein + ATP + laurate -> AMP + Dodecanoyl-ACP (n-C12:0ACP) + Diphosphate  (cytosol)

4. 3-oxoacyl-[acyl-carrier-protein] synthase (n-C14:0) (3OAS140), EC 2.3.1.41
   Dodecanoyl-ACP (n-C12:0ACP) + proton + Malonyl-[acyl-carrier protein] -> 3-Oxotetradecanoyl-[acyl-carrier protein] + acyl carrier protein + Carbon dioxide  (cytosol)
   Genes: (g.191.peg.1993) and (g.191.peg.1073)

5. 3-oxoacyl-[acyl-carrier-protein] reductase (n-C14:0) (3OAR140), EC 1.1.1.100
   3-Oxotetradecanoyl-[acyl-carrier protein] + proton + Nicotinamide adenine dinucleotide phosphate - reduced <-> (R)-3-Hydroxytetradecanoyl-[acyl-carrier protein] + Nicotinamide adenine dinucleotide phosphate  (cytosol)
   Genes: g.191.peg.561 or g.191.peg.1752 or g.191.peg.426

6. 10-methyl-undecanoyl-ACPmalonyl-[acyl-carrier-protein] C-acyltransferase (decarboxylating) (3OAS10M11), EC 2.3.1.41
   10-methyl-undecanoyl-ACP + proton + Malonyl-[acyl-carrier protein] -> 12-methyl-3-oxo-tridecanoyl-ACP + acyl carrier protein + Carbon dioxide  (cytosol)
   Genes: (g.191.peg.1993) and (g.191.peg.1073)

7. 12-methyl-3-oxo-tridecanoyl-ACPNADP+ oxidoreductase (3OAR12M13), EC 1.1.1.100
   12-methyl-3-oxo-tridecanoyl-ACP + proton + Nicotinamide adenine dinucleotide phosphate - reduced <-> 12-methyl-3-hydroxy-tridecanoyl-ACP + Nicotinamide adenine dinucleotide phosphate  (cytosol)
   Genes: g.191.peg.1752 or g.191.peg.426 or g.191.peg.561

8. 3-oxoacyl-[acyl-carrier-protein] synthase (n-C12:0) (3OAS120), EC 2.3.1.41
   Decanoyl-ACP (n-C10:0ACP) + proton + Malonyl-[acyl-carrier protein] -> 3-Oxododecanoyl-[acyl-carrier protein] + acyl carrier protein + Carbon dioxide  (cytosol)
   Genes: (g.191.peg.1993) and (g.191.peg.1073)

9. 3-oxoacyl-[acyl-carrier-protein] reductase (n-C12:0) (3OAR120), EC 1.1.1.100
   3-Oxododecanoyl-[acyl-carrier protein] + proton + Nicotinamide adenine dinucleotide phosphate - reduced <-> (R)-3-Hydroxydodecanoyl-[acyl-carrier protein] + Nicotinamide adenine dinucleotide phosphate  (cytosol)
   Genes: g.191.peg.561 or g.191.peg.426 or g.191.peg.1752

10. 12-methyl-tridecanoyl-ACPmalonyl-[acyl-carrier-protein] C-acyltransferase (decarboxylating) (3OAS12M13), EC 2.3.1.41
   12-methyl-tridecanoyl-ACP + proton + Malonyl-[acyl-carrier protein] -> 14-methyl-3-oxo-pentadecanoyl-ACP + acyl carrier protein + Carbon dioxide  (cytosol)
   Genes: (g.191.peg.1993) and (g.191.peg.1073)

11. 14-methyl-3-oxo-pentadecanoyl-ACPNADP+ oxidoreductase (3OAR14M15), EC 1.1.1.100
   14-methyl-3-oxo-pentadecanoyl-ACP + proton + Nicotinamide adenine dinucleotide phosphate - reduced <-> 14-methyl-3-hydroxy-pentadecanoyl-ACP + Nicotinamide adenine dinucleotide phosphate  (cytosol)
   Genes: g.191.peg.561 or g.191.peg.426 or g.191.peg.1752

12. 3-oxoacyl-[acyl-carrier-protein] synthase (n-C16:0) (3OAS160), EC 2.3.1.41
   proton + Malonyl-[acyl-carrier protein] + Myristoyl-ACP (n-C14:0ACP) -> 3-Oxohexadecanoyl-[acyl-carrier protein] + acyl carrier protein + Carbon dioxide  (cytosol)
   Genes: (g.191.peg.1993) and (g.191.peg.1073)

13. 3-oxoacyl-[acyl-carrier-protein] reductase (n-C16:0) (3OAR160), EC 1.1.1.100
   3-Oxohexadecanoyl-[acyl-carrier protein] + proton + Nicotinamide adenine dinucleotide phosphate - reduced <-> R-3-hydroxypalmitoyl-[acyl-carrier protein] + Nicotinamide adenine dinucleotide phosphate  (cytosol)
   Genes: g.191.peg.1752 or g.191.peg.426 or g.191.peg.561

14. 3-oxoacyl-[acyl-carrier-protein] synthase (n-C18:0) (3OAS180), EC 2.3.1.41
   proton + Malonyl-[acyl-carrier protein] + Palmitoyl-ACP (n-C16:0ACP) -> 3-Oxooctadecanoyl-[acyl-carrier protein] + acyl carrier protein + Carbon dioxide  (cytosol)
   Genes: (g.191.peg.1073) and (g.191.peg.1993)

15. 3-oxoacyl-[acyl-carrier-protein] reductase (n-C18:0) (3OAR180), EC 1.1.1.100
   3-Oxooctadecanoyl-[acyl-carrier protein] + proton + Nicotinamide adenine dinucleotide phosphate - reduced <-> (R)-3-Hydroxyoctadecanoyl-[acyl-carrier protein] + Nicotinamide adenine dinucleotide phosphate  (cytosol)
   Genes: g.191.peg.1752 or g.191.peg.426 or g.191.peg.561

16. 2-methylpropionyl-ACPmalonyl-[acyl-carrier-protein] C-acyltransferase (decarboxylating) (3OAS2M3), EC 2.3.1.41
   2-methylpropionyl-ACP,isobutyryl-ACP + proton + Malonyl-[acyl-carrier protein] -> 4-methyl-3-oxo-pentanoyl-ACP + acyl carrier protein + Carbon dioxide  (cytosol)
   Genes: (g.191.peg.1073) and (g.191.peg.1993)

17. 4-methyl-3-oxo-pentanoyl-ACPNADP+ oxidoreductase (3OAR4M5), EC 1.1.1.100
   4-methyl-3-oxo-pentanoyl-ACP + proton + Nicotinamide adenine dinucleotide phosphate - reduced <-> 4-methyl-3-hydroxy-pentanoyl-ACP + Nicotinamide adenine dinucleotide phosphate  (cytosol)
   Genes: g.191.peg.426 or g.191.peg.1752 or g.191.peg.561

18. 3-methylbutanoyl-ACPmalonyl-[acyl-carrier-protein] C-acyltransferase (decarboxylating) (3OAS3M4), EC 2.3.1.41
   3-methylbutanoyl-ACP,isovaleryl-ACP + proton + Malonyl-[acyl-carrier protein] -> 5-methyl-3-oxo-hexanoyl-ACP + acyl carrier protein + Carbon dioxide  (cytosol)
   Genes: (g.191.peg.1993) and (g.191.peg.1073)

19. 5-methyl-3-oxo-hexanoyl-ACPNADP+ oxidoreductase (3OAR5M6), EC 1.1.1.100
   5-methyl-3-oxo-hexanoyl-ACP + proton + Nicotinamide adenine dinucleotide phosphate - reduced <-> 5-methyl-3-hydroxy-hexanoyl-ACP + Nicotinamide adenine dinucleotide phosphate  (cytosol)
   Genes: g.191.peg.426 or g.191.peg.1752 or g.191.peg.561

20. 5-methyl-3-hydroxy-hexanoyl-ACP hydro-lyase (3HAD5M6), EC 4.2.1.59
   5-methyl-3-hydroxy-hexanoyl-ACP -> 5-methyl-trans-hex-2-enoyl-ACP + Water  (cytosol)

21. 5-methyl-trans-hex-2-enoyl-ACPNAD+ oxidoreductase (A-specific) (EAR5M6x), EC 1.3.1.9
   5-methyl-trans-hex-2-enoyl-ACP + proton + Nicotinamide adenine dinucleotide - reduced -> 5-methyl-hexanoyl-ACP + Nicotinamide adenine dinucleotide  (cytosol)

22. 5-methyl-hexanoyl-ACPmalonyl-[acyl-carrier-protein] C-acyltransferase (decarboxylating) (3OAS5M6), EC 2.3.1.41
   5-methyl-hexanoyl-ACP + proton + Malonyl-[acyl-carrier protein] -> 7-methyl-3-oxo-octanoyl-ACP + acyl carrier protein + Carbon dioxide  (cytosol)
   Genes: (g.191.peg.1993) and (g.191.peg.1073)

23. 7-methyl-3-oxo-octanoyl-ACPNADP+ oxidoreductase (3OAR7M8), EC 1.1.1.100
   7-methyl-3-oxo-octanoyl-ACP + proton + Nicotinamide adenine dinucleotide phosphate - reduced <-> 7-methyl-3-hydroxy-octanoyl-ACP + Nicotinamide adenine dinucleotide phosphate  (cytosol)
   Genes: g.191.peg.561 or g.191.peg.426 or g.191.peg.1752

24. 7-methyl-3-hydroxy-octanoyl-ACP hydro-lyase (3HAD7M8), EC 4.2.1.59
   7-methyl-3-hydroxy-octanoyl-ACP -> 7-methyl-trans-oct-2-enoyl-ACP + Water  (cytosol)

25. 7-methyl-trans-oct-2-enoyl-ACPNAD+ oxidoreductase (A-specific) (EAR7M8x), EC 1.3.1.9
   7-methyl-trans-oct-2-enoyl-ACP + proton + Nicotinamide adenine dinucleotide - reduced -> 7-methyl-octanoyl-ACP + Nicotinamide adenine dinucleotide  (cytosol)

26. 7-methyl-octanoyl-ACPmalonyl-[acyl-carrier-protein] C-acyltransferase (decarboxylating) (3OAS7M8), EC 2.3.1.41
   7-methyl-octanoyl-ACP + proton + Malonyl-[acyl-carrier protein] -> 9-methyl-3-oxo-decanoyl-ACP + acyl carrier protein + Carbon dioxide  (cytosol)
   Genes: (g.191.peg.1993) and (g.191.peg.1073)

27. 9-methyl-3-oxo-decanoyl-ACPNADP+ oxidoreductase (3OAR9M10), EC 1.1.1.100
   9-methyl-3-oxo-decanoyl-ACP + proton + Nicotinamide adenine dinucleotide phosphate - reduced <-> 9-methyl-3-hydroxy-decanoyl-ACP + Nicotinamide adenine dinucleotide phosphate  (cytosol)
   Genes: g.191.peg.561 or g.191.peg.426 or g.191.peg.1752

28. 9-methyl-3-hydroxy-decanoyl-ACP hydro-lyase (3HAD9M10), EC 4.2.1.59
   9-methyl-3-hydroxy-decanoyl-ACP -> 9-methyl-trans-dec-2-enoyl-ACP + Water  (cytosol)

29. 9-methyl-trans-dec-2-enoyl-ACPNAD+ oxidoreductase (A-specific) (EAR9M10x), EC 1.3.1.9
   9-methyl-trans-dec-2-enoyl-ACP + proton + Nicotinamide adenine dinucleotide - reduced -> 9-methyl-decanoyl-ACP + Nicotinamide adenine dinucleotide  (cytosol)

30. 9-methyl-decanoyl-ACPmalonyl-[acyl-carrier-protein] C-acyltransferase (decarboxylating) (3OAS9M10), EC 2.3.1.41
   9-methyl-decanoyl-ACP + proton + Malonyl-[acyl-carrier protein] -> 11-methyl-3-oxo-dodecanoyl-ACP + acyl carrier protein + Carbon dioxide  (cytosol)
   Genes: (g.191.peg.1073) and (g.191.peg.1993)

31. 11-methyl-3-oxo-dodecanoyl-ACPNADP+ oxidoreductase (3OAR11M12), EC 1.1.1.100
   11-methyl-3-oxo-dodecanoyl-ACP + proton + Nicotinamide adenine dinucleotide phosphate - reduced <-> 11-methyl-3-hydroxy-dodecanoyl-ACP + Nicotinamide adenine dinucleotide phosphate  (cytosol)
   Genes: g.191.peg.561 or g.191.peg.426 or g.191.peg.1752

32. 11-methyl-3-hydroxy-dodecanoyl-ACP hydro-lyase (3HAD11M12), EC 4.2.1.59
   11-methyl-3-hydroxy-dodecanoyl-ACP -> 11-methyl-trans-dodec-2-enoyl-ACP + Water  (cytosol)

33. 11-methyl-trans-dodec-2-enoyl-ACPNAD+ oxidoreductase (A-specific) (EAR11M12x), EC 1.3.1.9
   11-methyl-trans-dodec-2-enoyl-ACP + proton + Nicotinamide adenine dinucleotide - reduced -> 11-methyl-dodecanoyl-ACP + Nicotinamide adenine dinucleotide  (cytosol)

34. 11-methyl-dodecanoyl-ACPmalonyl-[acyl-carrier-protein] C-acyltransferase (decarboxylating) (3OAS11M12), EC 2.3.1.41
   11-methyl-dodecanoyl-ACP + proton + Malonyl-[acyl-carrier protein] -> 13-methyl-3-oxo-tetra-decanoyl-ACP + acyl carrier protein + Carbon dioxide  (cytosol)
   Genes: (g.191.peg.1993) and (g.191.peg.1073)

35. 13-methyl-3-oxo-tetra-decanoyl-ACPNADP+ oxidoreductase (3OAR13M14), EC 1.1.1.100
   13-methyl-3-oxo-tetra-decanoyl-ACP + proton + Nicotinamide adenine dinucleotide phosphate - reduced <-> 13-methyl-3-hydroxy-tetra-decanoyl-ACP + Nicotinamide adenine dinucleotide phosphate  (cytosol)
   Genes: g.191.peg.426 or g.191.peg.1752 or g.191.peg.561

36. 13-methyl-3-hydroxy-tetra-decanoyl-ACP hydro-lyase (3HAD13M14), EC 4.2.1.59
   13-methyl-3-hydroxy-tetra-decanoyl-ACP -> 13-methyl-trans-tetra-dec-2-enoyl-ACP + Water  (cytosol)

37. 13-methyl-trans-tetra-dec-2-enoyl-ACPNAD+ oxidoreductase (A-specific) (EAR13M14x), EC 1.3.1.9
   13-methyl-trans-tetra-dec-2-enoyl-ACP + proton + Nicotinamide adenine dinucleotide - reduced -> 13-methyl-tetra-decanoyl-ACP + Nicotinamide adenine dinucleotide  (cytosol)

38. 13-methyl-tetra-decanoyl-ACPmalonyl-[acyl-carrier-protein] C-acyltransferase (decarboxylating) (3OAS13M14), EC 2.3.1.41
   13-methyl-tetra-decanoyl-ACP + proton + Malonyl-[acyl-carrier protein] -> 15-methyl-3-oxo-hexa-decanoyl-ACP + acyl carrier protein + Carbon dioxide  (cytosol)
   Genes: (g.191.peg.1073) and (g.191.peg.1993)

39. 15-methyl-3-oxo-hexa-decanoyl-ACPNADP+ oxidoreductase (3OAR15M16), EC 1.1.1.100
   15-methyl-3-oxo-hexa-decanoyl-ACP + proton + Nicotinamide adenine dinucleotide phosphate - reduced <-> 15-methyl-3-hydroxy-hexa-decanoyl-ACP + Nicotinamide adenine dinucleotide phosphate  (cytosol)
   Genes: g.191.peg.1752 or g.191.peg.426 or g.191.peg.561

40. 15-methyl-3-hydroxy-hexa-decanoyl-ACP hydro-lyase (3HAD15M16), EC 4.2.1.59
   15-methyl-3-hydroxy-hexa-decanoyl-ACP -> 15-methyl-trans-hexa-dec-2-enoyl-ACP + Water  (cytosol)

41. 15-methyl-trans-hexa-dec-2-enoyl-ACPNAD+ oxidoreductase (A-specific) (EAR15M16x), EC 1.3.1.9
   15-methyl-trans-hexa-dec-2-enoyl-ACP + proton + Nicotinamide adenine dinucleotide - reduced -> 15-methyl-hexa-decanoyl-ACP + Nicotinamide adenine dinucleotide  (cytosol)

42. 4-methyl-3-oxo-hexanoyl-ACPmalonyl-[acyl-carrier-protein] C-acyltransferase (decarboxylating) (3OAS4M3O6), EC 2.3.1.41
   2-methylbutanoyl-ACP,2-methylbutyryl-ACP + proton + Malonyl-[acyl-carrier protein] -> 4-methyl-3-oxo-hexanoyl-ACP + acyl carrier protein + Carbon dioxide  (cytosol)
   Genes: (g.191.peg.1993) and (g.191.peg.1073)

43. 4-methyl-3-oxo-hexanoyl-ACPNADP+ oxidoreductase (3OAR4M6), EC 1.1.1.100
   4-methyl-3-oxo-hexanoyl-ACP + proton + Nicotinamide adenine dinucleotide phosphate - reduced <-> 4-methyl-3-hydroxy-hexanoyl-ACP + Nicotinamide adenine dinucleotide phosphate  (cytosol)
   Genes: g.191.peg.1752 or g.191.peg.426 or g.191.peg.561

44. 4-methyl-3-hydroxy-hexanoyl-ACP hydro-lyase (3HAD4M6), EC 4.2.1.59
   4-methyl-3-hydroxy-hexanoyl-ACP -> 4-methyl-trans-hex-2-enoyl-ACP + Water  (cytosol)

45. 4-methyl-trans-hex-2-enoyl-ACPNAD+ oxidoreductase (A-specific) (EAR4M6x), EC 1.3.1.9
   4-methyl-trans-hex-2-enoyl-ACP + proton + Nicotinamide adenine dinucleotide - reduced -> 4-methyl-hexanoyl-ACP + Nicotinamide adenine dinucleotide  (cytosol)

46. 4-methyl-hexanoyl-ACPmalonyl-[acyl-carrier-protein] C-acyltransferase (decarboxylating) (3OAS4M6), EC 2.3.1.41
   4-methyl-hexanoyl-ACP + proton + Malonyl-[acyl-carrier protein] -> 6-methyl-3-oxo-octanoyl-ACP + acyl carrier protein + Carbon dioxide  (cytosol)
   Genes: (g.191.peg.1073) and (g.191.peg.1993)

47. 6-methyl-3-oxo-octanoyl-ACPNADP+ oxidoreductase (3OAR6M8), EC 1.1.1.100
   6-methyl-3-oxo-octanoyl-ACP + proton + Nicotinamide adenine dinucleotide phosphate - reduced <-> 6-methyl-3-hydroxy-octanoyl-ACP + Nicotinamide adenine dinucleotide phosphate  (cytosol)
   Genes: g.191.peg.561 or g.191.peg.426 or g.191.peg.1752

48. 6-methyl-3-hydroxy-octanoyl-ACP hydro-lyase (3HAD6M8), EC 4.2.1.59
   6-methyl-3-hydroxy-octanoyl-ACP -> 6-methyl-trans-oct-2-enoyl-ACP + Water  (cytosol)

49. 6-methyl-trans-oct-2-enoyl-ACPNAD+ oxidoreductase (A-specific) (EAR6M8x), EC 1.3.1.9
   6-methyl-trans-oct-2-enoyl-ACP + proton + Nicotinamide adenine dinucleotide - reduced -> 6-methyl-octanoyl-ACP + Nicotinamide adenine dinucleotide  (cytosol)

50. 6-methyl-octanoyl-ACPmalonyl-[acyl-carrier-protein] C-acyltransferase (decarboxylating) (3OAS6M8), EC 2.3.1.41
   6-methyl-octanoyl-ACP + proton + Malonyl-[acyl-carrier protein] -> 8-methyl-3-oxo-decanoyl-ACP + acyl carrier protein + Carbon dioxide  (cytosol)
   Genes: (g.191.peg.1073) and (g.191.peg.1993)

51. 8-methyl-3-oxo-decanoyl-ACPNADP+ oxidoreductase (3OAR8M10), EC 1.1.1.100
   8-methyl-3-oxo-decanoyl-ACP + proton + Nicotinamide adenine dinucleotide phosphate - reduced <-> 8-methyl-3-hydroxy-decanoyl-ACP + Nicotinamide adenine dinucleotide phosphate  (cytosol)
   Genes: g.191.peg.426 or g.191.peg.1752 or g.191.peg.561

52. 8-methyl-3-hydroxy-decanoyl-ACP hydro-lyase (3HAD8M10), EC 4.2.1.59
   8-methyl-3-hydroxy-decanoyl-ACP -> 8-methyl-trans-dec-2-enoyl-ACP + Water  (cytosol)

53. 8-methyl-trans-dec-2-enoyl-ACPNAD+ oxidoreductase (A-specific) (EAR8M10x), EC 1.3.1.9
   8-methyl-trans-dec-2-enoyl-ACP + proton + Nicotinamide adenine dinucleotide - reduced -> 8-methyl-decanoyl-ACP + Nicotinamide adenine dinucleotide  (cytosol)

54. 8-methyl-decanoyl-ACPmalonyl-[acyl-carrier-protein] C-acyltransferase (decarboxylating) (3OAS8M10), EC 2.3.1.41
   8-methyl-decanoyl-ACP + proton + Malonyl-[acyl-carrier protein] -> 10-methyl-3-oxo-dodecanoyl-ACP + acyl carrier protein + Carbon dioxide  (cytosol)
   Genes: (g.191.peg.1073) and (g.191.peg.1993)

55. 10-methyl-3-oxo-dodecanoyl-ACPNADP+ oxidoreductase (3OAR10M12), EC 1.1.1.100
   10-methyl-3-oxo-dodecanoyl-ACP + proton + Nicotinamide adenine dinucleotide phosphate - reduced <-> 10-methyl-3-hydroxy-dodecanoyl-ACP + Nicotinamide adenine dinucleotide phosphate  (cytosol)
   Genes: g.191.peg.561 or g.191.peg.426 or g.191.peg.1752

56. 10-methyl-3-hydroxy-dodecanoyl-ACP hydro-lyase (3HAD10M12), EC 4.2.1.59
   10-methyl-3-hydroxy-dodecanoyl-ACP -> 10-methyl-trans-dodec-2-enoyl-ACP + Water  (cytosol)

57. 10-methyl-trans-dodec-2-enoyl-ACPNAD+ oxidoreductase (A-specific) (EAR10M12x), EC 1.3.1.9
   10-methyl-trans-dodec-2-enoyl-ACP + proton + Nicotinamide adenine dinucleotide - reduced -> 10-methyl-dodecanoyl-ACP + Nicotinamide adenine dinucleotide  (cytosol)

58. 10-methyl-dodecanoyl-ACPmalonyl-[acyl-carrier-protein] C-acyltransferase (decarboxylating) (3OAS10M12), EC 2.3.1.41
   10-methyl-dodecanoyl-ACP + proton + Malonyl-[acyl-carrier protein] -> 12-methyl-3-oxo-tetra-decanoyl-ACP + acyl carrier protein + Carbon dioxide  (cytosol)
   Genes: (g.191.peg.1993) and (g.191.peg.1073)

59. 12-methyl-3-oxo-tetra-decanoyl-ACPNADP+ oxidoreductase (3OAR12M14), EC 1.1.1.100
   12-methyl-3-oxo-tetra-decanoyl-ACP + proton + Nicotinamide adenine dinucleotide phosphate - reduced <-> 12-methyl-3-hydroxy-tetra-decanoyl-ACP + Nicotinamide adenine dinucleotide phosphate  (cytosol)
   Genes: g.191.peg.561 or g.191.peg.1752 or g.191.peg.426

60. 12-methyl-3-hydroxy-tetra-decanoyl-ACP hydro-lyase (3HAD12M14), EC 4.2.1.59
   12-methyl-3-hydroxy-tetra-decanoyl-ACP -> 12-methyl-trans-tetra-dec-2-enoyl-ACP + Water  (cytosol)

61. 12-methyl-trans-tetra-dec-2-enoyl-ACPNAD+ oxidoreductase (A-specific) (EAR12M14x), EC 1.3.1.9
   12-methyl-trans-tetra-dec-2-enoyl-ACP + proton + Nicotinamide adenine dinucleotide - reduced -> 12-methyl-tetra-decanoyl-ACP + Nicotinamide adenine dinucleotide  (cytosol)

62. 12-methyl-tetra-decanoyl-ACPmalonyl-[acyl-carrier-protein] C-acyltransferase (decarboxylating) (3OAS12M14), EC 2.3.1.41
   12-methyl-tetra-decanoyl-ACP + proton + Malonyl-[acyl-carrier protein] -> 14-methyl-3-oxo-hexa-decanoyl-ACP + acyl carrier protein + Carbon dioxide  (cytosol)
   Genes: (g.191.peg.1993) and (g.191.peg.1073)

63. 14-methyl-3-oxo-hexa-decanoyl-ACPNADP+ oxidoreductase (3OAR14M16), EC 1.1.1.100
   14-methyl-3-oxo-hexa-decanoyl-ACP + proton + Nicotinamide adenine dinucleotide phosphate - reduced <-> 14-methyl-3-hydroxy-hexa-decanoyl-ACP + Nicotinamide adenine dinucleotide phosphate  (cytosol)
   Genes: g.191.peg.561 or g.191.peg.1752 or g.191.peg.426

64. 14-methyl-3-hydroxy-hexa-decanoyl-ACP hydro-lyase (3HAD14M16), EC 4.2.1.59
   14-methyl-3-hydroxy-hexa-decanoyl-ACP -> 14-methyl-trans-hexa-dec-2-enoyl-ACP + Water  (cytosol)

65. 14-methyl-trans-hexa-dec-2-enoyl-ACPNAD+ oxidoreductase (A-specific) (EAR14M16x), EC 1.3.1.9
   14-methyl-trans-hexa-dec-2-enoyl-ACP + proton + Nicotinamide adenine dinucleotide - reduced -> 14-methyl-hexa-decanoyl-ACP + Nicotinamide adenine dinucleotide  (cytosol)

66. 4-methyl-pentanoyl-ACPmalonyl-[acyl-carrier-protein] C-acyltransferase (decarboxylating) (3OAS4M5), EC 2.3.1.41
   4-methyl-pentanoyl-ACP + proton + Malonyl-[acyl-carrier protein] -> 6-methyl-3-oxo-heptanoyl-ACP + acyl carrier protein + Carbon dioxide  (cytosol)
   Genes: (g.191.peg.1073) and (g.191.peg.1993)

67. 6-methyl-3-oxo-heptanoyl-ACPNADP+ oxidoreductase (3OAR6M7), EC 1.1.1.100
   6-methyl-3-oxo-heptanoyl-ACP + proton + Nicotinamide adenine dinucleotide phosphate - reduced <-> 6-methyl-3-hydroxy-heptanoyl-ACP + Nicotinamide adenine dinucleotide phosphate  (cytosol)
   Genes: g.191.peg.1752 or g.191.peg.426 or g.191.peg.561

68. 3-oxoacyl-[acyl-carrier-protein] synthase (n-C6:0) (3OAS60), EC 2.3.1.41
   Butyryl-ACP (n-C4:0ACP) + proton + Malonyl-[acyl-carrier protein] -> 3-Oxohexanoyl-[acyl-carrier protein] + acyl carrier protein + Carbon dioxide  (cytosol)
   Genes: (g.191.peg.1993) and (g.191.peg.1073)

69. 3-oxoacyl-[acyl-carrier-protein] reductase (n-C6:0) (3OAR60), EC 1.1.1.100
   3-Oxohexanoyl-[acyl-carrier protein] + proton + Nicotinamide adenine dinucleotide phosphate - reduced <-> (R)-3-Hydroxyhexanoyl-[acyl-carrier protein] + Nicotinamide adenine dinucleotide phosphate  (cytosol)
   Genes: g.191.peg.426 or g.191.peg.1752 or g.191.peg.561

70. 6-methyl-heptanoyl-ACPmalonyl-[acyl-carrier-protein] C-acyltransferase (decarboxylating) (3OAS6M7), EC 2.3.1.41
   6-methyl-heptanoyl-ACP + proton + Malonyl-[acyl-carrier protein] -> 8-methyl-3-oxo-nonanoyl-ACP + acyl carrier protein + Carbon dioxide  (cytosol)
   Genes: (g.191.peg.1993) and (g.191.peg.1073)

71. 8-methyl-3-oxo-nonanoyl-ACPNADP+ oxidoreductase (3OAR8M9), EC 1.1.1.100
   8-methyl-3-oxo-nonanoyl-ACP + proton + Nicotinamide adenine dinucleotide phosphate - reduced <-> 8-methyl-3-hydroxy-nonanoyl-ACP + Nicotinamide adenine dinucleotide phosphate  (cytosol)
   Genes: g.191.peg.1752 or g.191.peg.426 or g.191.peg.561

72. 3-oxoacyl-[acyl-carrier-protein] synthase (n-C8:0) (3OAS80), EC 2.3.1.41
   proton + Hexanoyl-ACP (n-C6:0ACP) + Malonyl-[acyl-carrier protein] -> 3-Oxooctanoyl-[acyl-carrier protein] + acyl carrier protein + Carbon dioxide  (cytosol)
   Genes: (g.191.peg.1993) and (g.191.peg.1073)

73. 3-oxoacyl-[acyl-carrier-protein] reductase (n-C8:0) (3OAR80), EC 1.1.1.100
   3-Oxooctanoyl-[acyl-carrier protein] + proton + Nicotinamide adenine dinucleotide phosphate - reduced <-> (R)-3-Hydroxyoctanoyl-[acyl-carrier protein] + Nicotinamide adenine dinucleotide phosphate  (cytosol)
   Genes: g.191.peg.561 or g.191.peg.1752 or g.191.peg.426

74. 8-methyl-nonanoyl-ACPmalonyl-[acyl-carrier-protein] C-acyltransferase (decarboxylating) (3OAS8M9), EC 2.3.1.41
   8-methyl-nonanoyl-ACP + proton + Malonyl-[acyl-carrier protein] -> 10-methyl-3-oxo-undecanoyl-ACP + acyl carrier protein + Carbon dioxide  (cytosol)
   Genes: (g.191.peg.1073) and (g.191.peg.1993)

75. 10-methyl-3-oxo-undecanoyl-ACPNADP+ oxidoreductase (3OAR10M11), EC 1.1.1.100
   10-methyl-3-oxo-undecanoyl-ACP + proton + Nicotinamide adenine dinucleotide phosphate - reduced <-> 10-methyl-3-hydroxy-undecanoyl-ACP + Nicotinamide adenine dinucleotide phosphate  (cytosol)
   Genes: g.191.peg.1752 or g.191.peg.426 or g.191.peg.561

76. 3-hydroxyacyl-CoA dehydratase (3-hydroxyisobutyryl-CoA) (ECOAH12), EC 4.2.1.17
   2-Methylprop-2-enoyl-CoA + Water -> (S)-3-Hydroxyisobutyryl-CoA  (cytosol)
   Genes: g.191.peg.1672

77. 3-hydroxyacyl-CoA ((R)-3-hydroxybutanoyl-CoA) (ECOAH1R), EC 4.2.1.55
   (R)-3-hydroxybutanoyl-CoA(4-) <-> crotonoyl-CoA(4-) + Water  (cytosol)
   Genes: g.191.peg.51 or g.191.peg.885

78. 3-hydroxyacyl-CoA dehydratase (3-hydroxybutanoyl-CoA) (ECOAH1), EC 4.2.1.17
   (S)-3-hydroxybutanoyl-CoA(4-) <-> crotonoyl-CoA(4-) + Water  (cytosol)
   Genes: g.191.peg.1672

79. 2-Methylprop-2-enoyl-CoA (2-Methylbut-2-enoyl-CoA) (ECOAH9), EC 4.2.1.17
   2-methylcrotonoyl-CoA(4-) + Water <-> (2S,3S)-3-hydroxy-2-methylbutanoyl-CoA(4-)  (cytosol)
   Genes: g.191.peg.1672

80. 3-hydroxyacyl-CoA dehydrogenase (2-Methylacetoacetyl-CoA) (HACD9), EC 1.1.1.35
   (2S,3S)-3-hydroxy-2-methylbutanoyl-CoA(4-) + Nicotinamide adenine dinucleotide <-> 2-methylacetoacetyl-CoA(4-) + proton + Nicotinamide adenine dinucleotide - reduced  (cytosol)
   Genes: ((g.191.peg.253)) or ((g.191.peg.253))

81. fatty-acid--CoA ligase (tetradecanoate) (FACOAL140)
   ATP + Coenzyme A + tetradecanoate (n-C14:0) <-> AMP + Diphosphate + Tetradecanoyl-CoA (n-C14:0CoA)  (cytosol)
   Genes: g.191.peg.70

82. C160 Fatty Acid Activation (FACOAL160i), EC 6.2.1.3
   ATP + Coenzyme A + Hexadecanoate (n-C16:0) -> AMP + Palmitoyl-CoA (n-C16:0CoA) + Diphosphate  (cytosol)
   Genes: g.191.peg.70

83. Fatty-Acid- Coenzyme A Ligase (Hexadecenoate) (FACOAL161)
   ATP + Coenzyme A + Hexadecenoate (n-C16:1) <-> AMP + Hexadecenoyl-CoA (n-C16:1CoA) + Diphosphate  (cytosol)
   Genes: g.191.peg.70

84. C180 Fatty Acid Activation (FACOAL180i), EC 6.2.1.3
   ATP + Coenzyme A + octadecanoate (n-C18:0) -> AMP + Diphosphate + Stearoyl-CoA (n-C18:0CoA)  (cytosol)
   Genes: g.191.peg.70

85. C181 Fatty Acid Activation (FACOAL181i), EC 6.2.1.3
   ATP + Coenzyme A + octadecenoate (n-C18:1) -> AMP + Octadecenoyl-CoA (n-C18:1CoA) + Diphosphate  (cytosol)
   Genes: g.191.peg.70

86. fatty-acid--CoA ligase (ANTEISO15) (FACOALAI15), EC 6.2.1.3
   ATP + Coenzyme A + Fatty acid (Anteiso-C15:0) <-> fa4coa,Anteiso-C15:0 CoA Anteisopentadecanoyl-CoA + AMP + Diphosphate  (cytosol)
   Genes: g.191.peg.70

87. fatty-acid--CoA ligase (ANTEISO17) (FACOALAI17), EC 6.2.1.3
   ATP + Coenzyme A + Fatty acid (Anteiso-C17:0) <-> fa12coa,Anteiso-C17:0 CoA Anteisoheptadecanoyl-CoA + AMP + Diphosphate  (cytosol)
   Genes: g.191.peg.70

88. fatty-acid--CoA ligase (ISO14) (FACOALI14), EC 6.2.1.3
   ATP + Coenzyme A + Fatty acid (Iso-C14:0) <-> AMP + fa1coa,Iso-C14:0 CoA Isotetradecanoyl-CoA + Diphosphate  (cytosol)
   Genes: g.191.peg.70

89. fatty-acid--CoA ligase (ISO15) (FACOALI15), EC 6.2.1.3
   ATP + Coenzyme A + Fatty acid (Iso-C15:0) <-> AMP + fa3coa,Iso-C15:0 CoA Isopentadecanoyl-CoA + Diphosphate  (cytosol)
   Genes: g.191.peg.70

90. fatty-acid--CoA ligase (ISO16) (FACOALI16), EC 6.2.1.3
   ATP + Coenzyme A + Fatty acid (iso-C16:0) <-> AMP + fa6coa,Iso-C16:0 CoA Isohexadecanoyl-CoA + Diphosphate  (cytosol)
   Genes: g.191.peg.70

91. fatty-acid--CoA ligase (ISO17) (FACOALI17), EC 6.2.1.3
   ATP + Coenzyme A + Fatty acid (Iso-C17:0) <-> AMP + fa11coa, Iso-C17:0 CoA Isoheptadecanoyl-CoA + Diphosphate  (cytosol)
   Genes: g.191.peg.70

92. 3-hydroxyacyl-CoA dehydrogenase (acetoacetyl-CoA) (HACD1), EC 1.1.1.35
   Acetoacetyl-CoA + proton + Nicotinamide adenine dinucleotide - reduced <-> (S)-3-hydroxybutanoyl-CoA(4-) + Nicotinamide adenine dinucleotide  (cytosol)
   Genes: ((g.191.peg.253)) or ((g.191.peg.253))

93. 3-hydroxyacyl-CoA dehydrogenase (3-oxohexanoyl-CoA) (HACD2), EC 1.1.1.35
   3-Oxohexanoyl-CoA + proton + Nicotinamide adenine dinucleotide - reduced <-> (S)-3-Hydroxyhexanoyl-CoA + Nicotinamide adenine dinucleotide  (cytosol)
   Genes: ((g.191.peg.253)) or ((g.191.peg.253))

94. 3-hydroxyacyl-CoA dehydrogenase (3-oxooctanoyl-CoA) (HACD3), EC 1.1.1.35
   3-Oxooctanoyl-CoA + proton + Nicotinamide adenine dinucleotide - reduced <-> (S)-3-Hydroxyoctanoyl-CoA + Nicotinamide adenine dinucleotide  (cytosol)
   Genes: ((g.191.peg.253)) or ((g.191.peg.253))

95. 3-hydroxyacyl-CoA dehydratase (3-hydroxyoctanoyl-CoA) (ECOAH3), EC 4.2.1.17
   (S)-3-Hydroxyoctanoyl-CoA <-> Water + trans-Oct-2-enoyl-CoA  (cytosol)
   Genes: g.191.peg.1672

96. 3-hydroxyacyl-CoA dehydrogenase (3-oxodecanoyl-CoA) (HACD4), EC 1.1.1.35
   3-Oxodecanoyl-CoA + proton + Nicotinamide adenine dinucleotide - reduced <-> (S)-3-Hydroxydecanoyl-CoA + Nicotinamide adenine dinucleotide  (cytosol)
   Genes: ((g.191.peg.253)) or ((g.191.peg.253))

97. 3-hydroxyacyl-CoA dehydratase (3-hydroxydecanoyl-CoA) (ECOAH4), EC 4.2.1.17
   (S)-3-Hydroxydecanoyl-CoA <-> trans-Dec-2-enoyl-CoA + Water  (cytosol)
   Genes: g.191.peg.1672

98. 3-hydroxyacyl-CoA dehydrogenase (3-oxododecanoyl-CoA) (HACD5), EC 1.1.1.35
   3-Oxododecanoyl-CoA + proton + Nicotinamide adenine dinucleotide - reduced <-> (S)-3-Hydroxydodecanoyl-CoA + Nicotinamide adenine dinucleotide  (cytosol)
   Genes: ((g.191.peg.253)) or ((g.191.peg.253))

99. 3-hydroxyacyl-CoA dehydratase (3-hydroxydodecanoyl-CoA) (ECOAH5), EC 4.2.1.17
   (S)-3-Hydroxydodecanoyl-CoA <-> trans-Dodec-2-enoyl-CoA + Water  (cytosol)
   Genes: g.191.peg.1672

100. 3-hydroxyacyl-CoA dehydrogenase (3-oxotetradecanoyl-CoA) (HACD6), EC 1.1.1.35
   3-Oxotetradecanoyl-CoA + proton + Nicotinamide adenine dinucleotide - reduced <-> (S)-3-Hydroxytetradecanoyl-CoA + Nicotinamide adenine dinucleotide  (cytosol)
   Genes: ((g.191.peg.253)) or ((g.191.peg.253))

101. 3-hydroxyacyl-CoA dehydratase (3-hydroxytetradecanoyl-CoA) (ECOAH6), EC 4.2.1.17
   (S)-3-Hydroxytetradecanoyl-CoA <-> Water + trans-Tetradec-2-enoyl-CoA  (cytosol)
   Genes: g.191.peg.1672

102. 3-hydroxyacyl-CoA dehydrogenase (3-oxohexadecanoyl-CoA) (HACD7), EC 1.1.1.35
   3-oxopalmitoyl-CoA(4-) + proton + Nicotinamide adenine dinucleotide - reduced <-> (S)-3-Hydroxyhexadecanoyl-CoA + Nicotinamide adenine dinucleotide  (cytosol)
   Genes: ((g.191.peg.253)) or ((g.191.peg.253))

103. 3-hydroxyacyl-CoA dehydratase (3-hydroxyhexadecanoyl-CoA) (ECOAH7), EC 4.2.1.17
   (S)-3-Hydroxyhexadecanoyl-CoA <-> Water + trans-Hexadec-2-enoyl-CoA  (cytosol)
   Genes: g.191.peg.1672

104. 3-hydroxyadipyl-CoA dehydrogenase (NADH) (HADPCOADH3), EC 1.1.1.35
   (3S)-3-Hydroxyadipyl-CoA + Nicotinamide adenine dinucleotide -> proton + Nicotinamide adenine dinucleotide - reduced + 3-Oxoadipyl-CoA  (cytosol)
   Genes: ((g.191.peg.253)) or ((g.191.peg.253))

105. beta-ketoacyl-ACP synthase (KAS14), EC 2.3.1.41
   Acetyl-ACP + proton + Malonyl-[acyl-carrier protein] -> acyl carrier protein + Acetoacetyl-ACP + Carbon dioxide  (cytosol)
   Genes: (g.191.peg.1993) and (g.191.peg.1073)

106. 3-oxoacyl-[acyl-carrier-protein] reductase (n-C4:0) (3OAR40), EC 1.1.1.100
   Acetoacetyl-ACP + proton + Nicotinamide adenine dinucleotide phosphate - reduced <-> (3R)-3-Hydroxyacyl-[acyl-carrier protein] + Nicotinamide adenine dinucleotide phosphate  (cytosol)
   Genes: g.191.peg.426 or g.191.peg.1752 or g.191.peg.561